One subsystem of bsubtilis (hollowjellyfish0405/GEM-Analysis-gapseq-AlphaGEM-Zebrafish), a genome-scale metabolic model of an organism or community that the file does not name: 5 reactions and 1 gene.

1. 3-cis-Dodecenoyl-CoA delta3-cis-delta2-trans-isomerase, EC 5.3.3.8
   (3Z)-Dodecenoyl-CoA <-> H+ + (2E)-Dodecenoyl-CoA  (cytosol)
   Genes: sp_O32178_O32178

2. cis,cis-3,6-Dodecadienoyl-CoA delta3-cis-delta2-trans-isomerase, EC 5.3.3.8
   cis,cis-3,6-Dodecadienoyl-CoA <-> trans,cis-Lauro-2,6-dienoyl-CoA  (cytosol)
   Genes: sp_O32178_O32178

3. hexadecenoyl-coa cis-trans isomerization, EC 5.3.3.8
   Hexadecenoyl-CoA -> H+ + (2E)-Hexadecenoyl-CoA  (cytosol)
   Genes: sp_O32178_O32178

4. Octadecenoyl-coa cis-trans isomerization, EC 5.3.3.8
   Octadecenoyl-CoA -> (2E)-Octadecenoyl-CoA  (cytosol)
   Genes: sp_O32178_O32178

5. tetradecenoyl-coa cis-trans isomerization, EC 5.3.3.8
   Tetradecenoyl-CoA -> H+ + (2E)-Tetradecenoyl-CoA  (cytosol)
   Genes: sp_O32178_O32178

Subsystem: oleate beta-oxidation (isomerase-dependent, yeast)